Organism: Mus musculus
Category: Metabolic
Propagated by homology from PW021397

Summary
A triglyceride (TG, triacylglycerol, TAG, or triacylglyceride) is an ester derived from glycerol and three fatty acids. Triglycerides are the main constituents of body fat in humans and other animals, as well as vegetable fat. They are also present in the blood to enable the bidirectional transference of adipose fat and blood glucose from the liver, and are a major component of human skin oils. (Wikipedia) De novo biosynthesis of triglycerides is also known as the phosphatidic acid pathway, and it is mainly associated with the liver and adipose tissue. All membrane-localized enzymes are coloured dark green in the image. First, dihydroxyacetone phosphate (or glycerone phosphate) from glycolysis is used by the cytosolic enzyme glycerol-3-phosphate dehydrogenase [NAD(+)] to synthesize sn-glycerol 3-phosphate. Second, the mitochondrial outer membrane enzyme glycerol-3-phosphate acyltransferase esterifies an acyl-group to the sn-1 position of sn-glycerol 3-phosphate to form 1-acyl-sn-glycerol 3-phosphate (lysophosphatidic acid or LPA). The next three steps are localized to the endoplasmic reticulum membrane. The enzyme 1-acyl-sn-glycerol-3-phosphate acyltransferase converts LPA into phosphatidic acid (1,2-diacyl-sn-glycerol 3-phosphate) by esterifying an acyl-group to the sn-2 position of the glycerol backbone. Next, magnesium-dependent phosphatidate phosphatase catalyzes the conversion of phosphatidic acid into diacylglycerol. Last, the enzyme diacylglycerol O-acyltransferase synthesizes triacylglycerol from diacylglycerol and a fatty acyl-CoA.

Reactions among these elements
1. Dihydroxyacetone phosphate + NADH => Glycerol 3-phosphate + NAD; enzyme: Glycerol-3-phosphate dehydrogenase [NAD(+)], cytoplasmic (Gpd1)
2. Tetracosanoyl-CoA   + Glycerol 3-phosphate => Coenzyme A + LysoPA(24:0/0:0); enzyme: Glycerol-3-phosphate acyltransferase (Gpam)
3. LysoPA(24:0/0:0) + α-Linolenoyl-CoA => Coenzyme A + PA(24:0/18:3(9Z,12Z,15Z)); enzyme: 1-Acyl-sn-glycerol-3-phosphate acyltransferase
4. PA(24:0/18:3(9Z,12Z,15Z)) + Water => DG(24:0/18:3(9Z,12Z,15Z)/0:0) + Phosphate; enzyme: Phosphatidate phosphatase
5. DG(24:0/18:3(9Z,12Z,15Z)/0:0) + Linoleoyl-CoA => TG(24:0/18:3(9Z,12Z,15Z)/18:2(9Z,12Z)) + Coenzyme A; enzyme: Diacylglycerol O-acyltransferase

Proteins
Glycerol-3-phosphate dehydrogenase [NAD(+)], cytoplasmic (Gpd1, P13707)

Metabolites
Coenzyme A; DG(24:0/18:3(9Z,12Z,15Z)/0:0); Dihydroxyacetone phosphate; Glycerol 3-phosphate; Hydrogen Ion; Linoleoyl-CoA; LysoPA(24:0/0:0); NAD; NADH; PA(24:0/18:3(9Z,12Z,15Z)); Phosphate; Tetracosanoyl-CoA  ; TG(24:0/18:3(9Z,12Z,15Z)/18:2(9Z,12Z)); Water; α-Linolenoyl-CoA

Pathway: De Novo Triacylglycerol Biosynthesis TG(24:0/18:3(9Z,12Z,15Z)/18:2(9Z,12Z)) (PW136545)